Sulfur relay system - Mycoplasmopsis fermentans JER
KEGG pathway mfr04122
Organism: Mycoplasmopsis fermentans JER (Prokaryotes > Bacteria > Mycoplasmatota > Mycoplasmopsis)
The steps and any description are KEGG's general ones. This genome's genes are matched to them by orthology.
Class: Genetic Information Processing > Folding, sorting and degradation

Genes
* trmU (MFE_04100): tRNA (5-methylaminomethyl-2-thiouridylate)-methyltransferase [K00566; EC 2.8.1.13]
* thiI (MFE_06300): thiamine biosynthesis ATP pyrophosphatase [K03151; EC 2.8.1.4]
